Phenylalanine metabolism in Ruminococcus sp. CAG:330
Subsystem of 1262954.0 (lanl/friendlyNets), a genome-scale metabolic model of Ruminococcus sp. CAG:330. It holds 4 reactions and 7 genes.
The model file names no subsystems; reactions are grouped by the subsystem or pathway that their identifiers have in BiGG, VMH, KEGG or MetaCyc, so a group may be only a fragment of its pathway.

1. 2-phenylacetamide amidohydrolase, EC 3.5.1.4
   2-Phenylacetamide + H2O + H+ <-> PACT + NH3  (cytosol)
   Genes: CDE12360.1

2. acetaldehyde:NAD+ oxidoreductase (CoA-acetylating), EC 1.2.1.10
   Acetaldehyde + NAD + CoA <-> NADH + Acetyl-CoA + H+  (cytosol)
   Genes: CDE11650.1 or CDE13617.1 or CDE11650.1

3. 4-hydroxy-2-oxopentanoate pyruvate-lyase (acetaldehyde-forming), EC 4.1.3.39
   Pyruvate + Acetaldehyde <-> 4-Hydroxy-2-oxovalerate  (cytosol)
   Genes: CDE11725.1

4. L-Phenylalanine:2-oxoglutarate aminotransferase, EC 2.6.1.1, 2.6.1.5, 2.6.1.57
   2-Oxoglutarate + L-Phenylalanine <-> Phenylpyruvate + L-Glutamate  (cytosol)
   Genes: CDE13281.1 or CDE11687.1 or CDE12879.1

Genes: CDE12360.1, CDE11650.1, CDE13617.1, CDE11725.1, CDE13281.1, CDE11687.1, CDE12879.1